BiGGr 562_29111: Nitrogen metabolism
Organism: Escherichia coli (genome 562.29111)
14 reactions and 12 genes.
The model file names no subsystems; reactions are grouped by the subsystem or pathway that their identifiers have in BiGG, VMH, KEGG or MetaCyc, so a group may be only a fragment of its pathway.

reaction | equation | compartment | EC | gene rule | PMID
HCO3 equilibration reaction | CO2 + H2O <=> hydron + hydrogencarbonate | cytosol | - | GABKBJOC_03287 or GABKBJOC_03559 | -
Cyanate aminohydrolase | cyanate + 3 hydron + hydrogencarbonate => 2 CO2 + ammonium | cytosol | 4.2.1.104 | GABKBJOC_03560 | -
Ureidoglycolate hydrolase | H2O + 2 hydron + (-)-ureidoglycolate => CO2 + glyoxylate + 2 ammonium | cytosol | 3.5.1.116, 3.5.3.19 | GABKBJOC_03721 | -
Carbamate kinase | ATP(4-) + CO2 + ammonium <=> ADP(3-) + carbamoyl phosphate(2-) + 2 hydron | cytosol | 2.7.2.2 | GABKBJOC_03737 | -
NADH:flavorubredoxin oxidoreductase | hydron + NADH(2-) + 2 nitric oxide => H2O + dinitrogen oxide + NAD(1-) | cytosol | 1.7.1.14 | GABKBJOC_01157 and GABKBJOC_01156 | -
Allantoate amidinohydrolase | allantoate + H2O + 2 hydron => CO2 + ammonium + (S)-2-ureidoglycine zwitterion | cytosol | - | GABKBJOC_03732 | -
ureidoglycine aminohydrolase | H2O + (S)-2-ureidoglycine zwitterion => ammonium + (-)-ureidoglycolate | cytosol | - | GABKBJOC_03731 | -
allantoinase | 1-(5-hydroxy-2-oxo-2,3-dihydroimidazol-4-yl)urea + H2O => allantoate + hydron | cytosol | 3.5.2.5 | GABKBJOC_03727 | -
nitric oxide dioxygenase | NADPH(4-) + 2 nitric oxide + 2 dioxygen => hydron + NADP(3-) + 2 nitrate | cytosol | 1.14.12.17 | GABKBJOC_01016 | -
nitric oxide dioxygenase | NADH(2-) + 2 nitric oxide + 2 dioxygen => hydron + NAD(1-) + 2 nitrate | cytosol | 1.14.12.17 | GABKBJOC_01016 | -
4-(2-Aminoethyl)-1,2-benzenediol:oxygen oxidoreductase(deaminating)(flavin-containing) | dopaminium(1+) + H2O + dioxygen => 3,4-dihydroxyphenylacetaldehyde + hydrogen peroxide + ammonium | periplasm | 1.4.3.21, 1.4.3.4, 1.4.9.2 | GABKBJOC_05393 | -
Tyramine:oxygen oxidoreductase(deaminating)(flavin-containing) (periplasm) | H2O + dioxygen + tyraminium => (4-hydroxyphenyl)acetaldehyde + hydrogen peroxide + ammonium | periplasm | 1.4.3.21, 1.4.3.22, 1.4.3.4 | GABKBJOC_05393 | -
Phenethylamine oxidase | H2O + dioxygen + 2-phenylethanaminium => hydrogen peroxide + ammonium + phenylacetaldehyde | periplasm | 1.4.3.21, 1.4.3.22, 1.4.3.4 | GABKBJOC_05393 | -
oxamate transcarbamoylase | oxalurate + phosphate => carbamoyl phosphate(2-) + oxamate | cytosol | 2.1.3.5 | - | -